EMBL GEMs Parabacteroides distasonis ATCC 8503: Histidine metabolism
Organism: Parabacteroides distasonis ATCC 8503
14 reactions and 12 genes.
The model file names no subsystems; reactions are grouped by the subsystem or pathway that their identifiers have in BiGG, VMH, KEGG or MetaCyc, so a group may be only a fragment of its pathway.

1. Allantoate amidinohydrolase  reversible (ALLTAHr), EC 3.5.3.4
   Allantoate + H2O <=> (-)-Ureidoglycolate + Urea  (cytosol)

2. Imidazoleglycerol-phosphate dehydratase (IGPDH), EC 4.2.1.19
   D-erythro-1-(Imidazol-4-yl)glycerol 3-phosphate => H2O + 3-(Imidazol-4-yl)-2-oxopropyl phosphate  (cytosol)
   Genes: WP_011966260.1

3. Histidinol-phosphate transaminase (HSTPT), EC 2.6.1.9
   L-Glutamate + 3-(Imidazol-4-yl)-2-oxopropyl phosphate => 2-Oxoglutarate + L-Histidinol phosphate  (cytosol)
   Genes: WP_005857193.1

4. Histidinol-phosphatase (HISTP), EC 3.1.3.15
   H2O + L-Histidinol phosphate => L-Histidinol + Phosphate  (cytosol)
   Genes: WP_005856662.1 or WP_008780640.1 or WP_011966260.1

5. Histidinol dehydrogenase (HISTD), EC 1.1.1.23
   H2O + L-Histidinol + 2 NAD+ => 3 H+ + L-Histidine + 2 NADH  (cytosol)
   Genes: WP_011966259.1

6. Histidase r (HISDr), EC 4.3.1.3
   L-Histidine => Ammonium + Urocanate  (cytosol)
   Genes: WP_012056120.1

7. Urocanase (URCN), EC 4.2.1.49
   H2O + Urocanate => 4-Imidazolone-5-propanoate  (cytosol)
   Genes: WP_012056119.1

8. Imidazolonepropionase (IZPN), EC 3.5.2.7
   H2O + 4-Imidazolone-5-propanoate => H+ + N-Formimidoyl-L-glutamate  (cytosol)
   Genes: hutI [WP_005859151_1]

9. N-Formyl-L-glutamate amidohydrolase (NFORGLUAH), EC 3.5.1.68
   H2O + N-Formyl-L-glutamate => Formate + L-Glutamate + 2 H+  (cytosol)

10. Phosphoribosylpyrophosphate synthetase (PRPPS), EC 2.7.6.1
   ATP + Alpha-D-Ribose 5-phosphate <=> AMP + H+ + 5-Phospho-alpha-D-ribose 1-diphosphate  (cytosol)
   Genes: WP_005858805.1

11. ATP phosphoribosyltransferase (ATPPRT), EC 2.4.2.17
   ATP + 5-Phospho-alpha-D-ribose 1-diphosphate => Diphosphate + 1-(5-Phosphoribosyl)-ATP  (cytosol)
   Genes: WP_008779818.1

12. Phosphoribosyl-ATP pyrophosphatase (PRATPP), EC 3.6.1.31
   H2O + 1-(5-Phosphoribosyl)-ATP => H+ + Diphosphate + 1-(5-Phosphoribosyl)-AMP  (cytosol)
   Genes: hisIE [WP_005854554_1] or WP_011966259.1

13. Phosphoribosyl-AMP cyclohydrolase (PRAMPC), EC 3.5.4.19
   H2O + 1-(5-Phosphoribosyl)-AMP => 1-(5-Phosphoribosyl)-5-[(5-phosphoribosylamino)methylideneamino]imidazole-4-carboxamide  (cytosol)
   Genes: hisIE [WP_005854554_1] or WP_011966259.1

14. 1-(5-phosphoribosyl)-5-[(5-phosphoribosylamino)methylideneamino)imidazole-4-carboxamide isomerase (PRMICI), EC 5.3.1.16
   1-(5-Phosphoribosyl)-5-[(5-phosphoribosylamino)methylideneamino]imidazole-4-carboxamide <=> 5-[(5-phospho-1-deoxyribulos-1-ylamino)methylideneamino]-1-(5-phosphoribosyl)imidazole-4-carboxamide  (cytosol)
   Genes: WP_009275764.1